Cardiolipin Biosynthesis CL(i-14:0/i-16:0/i-18:0/a-21:0) (SMP0063175, PW064134)

Organism: Homo sapiens
Category: Disease

Description:
Cardiolipin (CL) is an important component of the inner mitochondrial membrane where it constitutes about 20% of the total lipid composition. It is essential for the optimal function of numerous enzymes that are involved in mitochondrial energy metabolism. (Wikipedia) Cardiolipin biosynthesis occurs mainly in the mitochondria, but there also exists an alternative synthesis route for CDP-diacylglycerol that takes place in the endoplasmic reticulum. This second route may supplement this pathway. All membrane-localized enzymes are coloured dark green in the image. First, dihydroxyacetone phosphate (or glycerone phosphate) from glycolysis is used by the cytosolic enzyme glycerol-3-phosphate dehydrogenase [NAD(+)] to synthesize sn-glycerol 3-phosphate. Second, the mitochondrial outer membrane enzyme glycerol-3-phosphate acyltransferase esterifies an acyl-group to the sn-1 position of sn-glycerol 3-phosphate to form 1-acyl-sn-glycerol 3-phosphate (lysophosphatidic acid or LPA). Third, the enzyme 1-acyl-sn-glycerol-3-phosphate acyltransferase converts LPA into phosphatidic acid (PA or 1,2-diacyl-sn-glycerol 3-phosphate) by esterifying an acyl-group to the sn-2 position of the glycerol backbone. PA is then transferred to the inner mitochondrial membrane to continue cardiolipin synthesis. Fourth, magnesium-dependent phosphatidate cytidylyltransferase catalyzes the conversion of PA into CDP-diacylglycerol. Fifth, CDP-diacylglycerol--glycerol-3-phosphate 3-phosphatidyltransferase synthesizes phosphatidylglycerophosphate (PGP). Sixth, phosphatidylglycerophosphatase and protein-tyrosine phosphatase dephosphorylates PGP to form phosphatidylglycerol (PG). Last, cardiolipin synthase catalyzes the synthesis of cardiolipin by transferring a phosphatidyl group from a second CDP-diacylglycerol to PG. It requires a divalent metal cation cofactor. Newly synthesized cardiolipins undergo remodeling, a process carried out by the enzyme tafazzin. A mutated tafazzin gene disrupts this post-synthetic remodeling and causes Barth syndrome (BTHS), an X-linked human disease (PMID: 16973164). BTHS patients seem to lack acyl specificity and consequently, many potential cardiolipin species can exist (PMID: 16226238).

Reactions and transport:
1. NADH + Dihydroxyacetone phosphate + Hydrogen Ion => NAD + Glycerol 3-phosphate; enzyme: Glycerol-3-phosphate dehydrogenase [NAD(+)], cytoplasmic (GPD1)
2. Isotetradecanoyl-CoA + Glycerol 3-phosphate => Coenzyme A + LPA(i-14:0/0:0); enzyme: Glycerol-3-phosphate acyltransferase 1, mitochondrial (GPAM)
3. LPA(i-14:0/0:0) + Isohexadecanoyl-CoA => Coenzyme A + PA(i-14:0/i-16:0); enzyme: 1-acyl-sn-glycerol-3-phosphate acyltransferase epsilon (AGPAT5)
4. Cytidine triphosphate + PA(i-14:0/i-16:0) => CDP-DG(i-14:0/i-16:0) + Pyrophosphate; enzyme: Phosphatidate cytidylyltransferase 2 (CDS2); EC 2.7.7.41
5. CDP-DG(i-14:0/i-16:0) + Glycerol 3-phosphate => Cytidine monophosphate + PGP(i-14:0/i-16:0); enzyme: CDP-diacylglycerol--glycerol-3-phosphate 3-phosphatidyltransferase, mitochondrial (PGS1); EC 2.7.8.5
6. Water + PGP(i-14:0/i-16:0) => PG(i-14:0/i-16:0) + Phosphate; enzyme: Phosphatidylglycerophosphatase and protein-tyrosine phosphatase 1 (PTPMT1)
7. CDP-DG(i-18:0/a-21:0) + PG(i-14:0/i-16:0) => Cytidine monophosphate + CL(i-14:0/i-16:0/i-18:0/a-21:0); enzyme: Cardiolipin synthase (CRLS1)

Linked pathways:
Glycolysis via Dihydroxyacetone phosphate

Proteins:
Phosphatidate cytidylyltransferase 2 (CDS2, O95674); Cardiolipin synthase (CRLS1, Q9UJA2); CDP-diacylglycerol--glycerol-3-phosphate 3-phosphatidyltransferase, mitochondrial (PGS1, Q32NB8); Glycerol-3-phosphate acyltransferase 1, mitochondrial (GPAM, Q9HCL2); Glycerol-3-phosphate dehydrogenase [NAD(+)], cytoplasmic (GPD1, P21695); Phosphatidylglycerophosphatase and protein-tyrosine phosphatase 1 (PTPMT1, Q8WUK0); 1-acyl-sn-glycerol-3-phosphate acyltransferase epsilon (AGPAT5, Q9NUQ2)

Metabolites:
CDP-DG(i-14:0/i-16:0); CDP-DG(i-18:0/a-21:0); CL(i-14:0/i-16:0/i-18:0/a-21:0); Coenzyme A; Cytidine monophosphate; Cytidine triphosphate; Dihydroxyacetone phosphate; Glycerol 3-phosphate; Hydrogen Ion; Isohexadecanoyl-CoA; Isotetradecanoyl-CoA; LPA(i-14:0/0:0); NAD; NADH; PA(i-14:0/i-16:0); PG(i-14:0/i-16:0); PGP(i-14:0/i-16:0); Phosphate; Pyrophosphate; Water

References:
PMID 16678169, PMID 21173190, PMID 22409430, PMID 18238778, PMID 16460752, PMID 24549054, PMID 7772607, PMID 14702039, PMID 17974005